# Metabolic pathways - Roseomonas mucosa (part 2 of 9)
KEGG pathway rmuc01100
Organism: Roseomonas mucosa (Prokaryotes > Bacteria > Alphaproteobacteria > Roseomonas)
Genes are placed on KEGG's reference pathway by orthology. The organism may not use every step.
Only part of this genome's gene assignments is listed here.

Glycolysis (Embden-Meyerhof pathway), glucose => pyruvate (module M00001, complete in this genome):
(2) alpha-D-Glucose 6-phosphate <=> D-Fructose 6-phosphate (R13199, EC 5.3.1.9). Catalysed by glucose-6-phosphate isomerase: FOB66_04445.
(3) D-Fructose 6-phosphate <=> D-Fructose 1,6-bisphosphate. ATP + D-Fructose 6-phosphate <=> ADP + D-Fructose 1,6-bisphosphate (R00756, EC 2.7.1.11). Catalysed by 6-phosphofructokinase 2: FOB66_12840.
(4) D-Fructose 1,6-bisphosphate <=> Glycerone phosphate + D-Glyceraldehyde 3-phosphate (R01068, EC 4.1.2.13). Catalysed by fructose-bisphosphate aldolase, class II: fbaA (FOB66_22235); fructose-bisphosphate aldolase, class I: FOB66_12695.
(5) Glycerone phosphate <=> D-Glyceraldehyde 3-phosphate. D-Glyceraldehyde 3-phosphate <=> Glycerone phosphate (R01015, EC 5.3.1.1). Catalysed by triosephosphate isomerase (TIM): FOB66_10165.
(6) D-Glyceraldehyde 3-phosphate <=> 3-Phospho-D-glyceroyl phosphate. D-Glyceraldehyde 3-phosphate + Orthophosphate + NAD+ <=> 3-Phospho-D-glyceroyl phosphate + NADH + H+ (R01061, EC 1.2.1.12). Catalysed by glyceraldehyde 3-phosphate dehydrogenase (phosphorylating): gap (FOB66_09050), gap (FOB66_17815).
(7) 3-Phospho-D-glyceroyl phosphate <=> 3-Phospho-D-glycerate. ATP + 3-Phospho-D-glycerate <=> ADP + 3-Phospho-D-glyceroyl phosphate (R01512, EC 2.7.2.3). Catalysed by phosphoglycerate kinase: FOB66_09035.
(8) 3-Phospho-D-glycerate <=> 2-Phospho-D-glycerate. 2-Phospho-D-glycerate <=> 3-Phospho-D-glycerate (R01518, EC 5.4.2.11, 5.4.2.12). Catalysed by 2,3-bisphosphoglycerate-independent phosphoglycerate mutase: FOB66_17485; 2,3-bisphosphoglycerate-dependent phosphoglycerate mutase: FOB66_15775.
(9) 2-Phospho-D-glycerate <=> Phosphoenolpyruvate. 2-Phospho-D-glycerate <=> Phosphoenolpyruvate + H2O (R00658, EC 4.2.1.11). Catalysed by enolase 1/2/3: FOB66_10190.
(10) Phosphoenolpyruvate <=> Pyruvate. ATP + Pyruvate <=> ADP + Phosphoenolpyruvate (R00200, EC 2.7.1.40). Catalysed by pyruvate kinase: pyk (FOB66_08190), FOB66_21325.

Lysine biosynthesis, succinyl-DAP pathway, aspartate => lysine (module M00016, complete in this genome):
(1) L-Aspartate <=> 4-Phospho-L-aspartate. ATP + L-Aspartate <=> ADP + 4-Phospho-L-aspartate (R00480, EC 2.7.2.4). Catalysed by aspartate kinase: FOB66_09525.
(2) 4-Phospho-L-aspartate <=> L-Aspartate 4-semialdehyde. L-Aspartate 4-semialdehyde + Orthophosphate + NADP+ <=> 4-Phospho-L-aspartate + NADPH + H+ (R02291, EC 1.2.1.11). Catalysed by aspartate-semialdehyde dehydrogenase: FOB66_04430, FOB66_07165.
(3) L-Aspartate 4-semialdehyde <=> (2S,4S)-4-Hydroxy-2,3,4,5-tetrahydrodipicolinate. L-Aspartate 4-semialdehyde + Pyruvate <=> (2S,4S)-4-Hydroxy-2,3,4,5-tetrahydrodipicolinate + H2O (R10147, EC 4.3.3.7). Catalysed by 4-hydroxy-tetrahydrodipicolinate synthase: FOB66_02000, FOB66_02515, FOB66_02665, FOB66_03200, FOB66_07865, dapA (FOB66_10120), FOB66_10285, FOB66_17255.
(4) (2S,4S)-4-Hydroxy-2,3,4,5-tetrahydrodipicolinate <=> 2,3,4,5-Tetrahydrodipicolinate. 2,3,4,5-Tetrahydrodipicolinate + NAD+ + H2O <=> (2S,4S)-4-Hydroxy-2,3,4,5-tetrahydrodipicolinate + NADH + H+ (R04198, EC 1.17.1.8). Catalysed by 4-hydroxy-tetrahydrodipicolinate reductase: FOB66_21560. Alternatively: 2,3,4,5-Tetrahydrodipicolinate + NADP+ + H2O <=> (2S,4S)-4-Hydroxy-2,3,4,5-tetrahydrodipicolinate + NADPH + H+ (R04199, EC 1.17.1.8). Catalysed by 4-hydroxy-tetrahydrodipicolinate reductase: FOB66_21560.
(5) 2,3,4,5-Tetrahydrodipicolinate <=> N-Succinyl-2-L-amino-6-oxoheptanedioate. Succinyl-CoA + 2,3,4,5-Tetrahydrodipicolinate + H2O <=> CoA + N-Succinyl-2-L-amino-6-oxoheptanedioate (R04365, EC 2.3.1.117). Catalysed by 2,3,4,5-tetrahydropyridine-2,6-dicarboxylate N-succinyltransferase: dapD (FOB66_09140).
(6) N-Succinyl-2-L-amino-6-oxoheptanedioate <=> N-Succinyl-LL-2,6-diaminoheptanedioate. N-Succinyl-LL-2,6-diaminoheptanedioate + 2-Oxoglutarate <=> N-Succinyl-2-L-amino-6-oxoheptanedioate + L-Glutamate (R04475, EC 2.6.1.17). Catalysed by acetylornithine/N-succinyldiaminopimelate aminotransferase: FOB66_06560; N-succinyldiaminopimelate aminotransferase: FOB66_08810.
(7) N-Succinyl-LL-2,6-diaminoheptanedioate <=> LL-2,6-Diaminoheptanedioate. N-Succinyl-LL-2,6-diaminoheptanedioate + H2O <=> Succinate + LL-2,6-Diaminoheptanedioate (R02734, EC 3.5.1.18). Catalysed by succinyl-diaminopimelate desuccinylase: FOB66_02735, dapE (FOB66_09145).
(8) LL-2,6-Diaminoheptanedioate <=> meso-2,6-Diaminoheptanedioate (R02735, EC 5.1.1.7). Catalysed by diaminopimelate epimerase: FOB66_20965.
(9) meso-2,6-Diaminoheptanedioate <=> L-Lysine. meso-2,6-Diaminoheptanedioate <=> L-Lysine + CO2 (R00451, EC 4.1.1.20). Catalysed by diaminopimelate decarboxylase: lysA (FOB66_19080).

Cobalamin biosynthesis, cobyrinate a,c-diamide => cobalamin (module M00122, complete in this genome):
(1) Cob(II)yrinate a,c diamide <=> Adenosyl cobyrinate a,c diamide. 2 ATP + 2 Cob(II)yrinate a,c diamide + [Reduced NADPH---hemoprotein reductase] <=> 2 Triphosphate + 2 Adenosyl cobyrinate a,c diamide + [Oxidized NADPH---hemoprotein reductase] (R12184, EC 2.5.1.17). Catalysed by cob(I)alamin adenosyltransferase: FOB66_06065; cob(I)alamin adenosyltransferase: cobO (FOB66_08915).
(2) Adenosyl cobyrinate a,c diamide <=> Adenosyl cobyrinate hexaamide. Adenosyl cobyrinate a,c diamide + 4 L-Glutamine + 4 ATP + 4 H2O <=> Adenosyl cobyrinate hexaamide + 4 L-Glutamate + 4 Orthophosphate + 4 ADP (R05225, EC 6.3.5.10). Catalysed by adenosylcobyric acid synthase: FOB66_08920.
(3) Adenosyl cobyrinate hexaamide <=> Adenosyl cobinamide. ATP + Adenosyl cobyrinate hexaamide + (R)-1-Aminopropan-2-ol <=> ADP + Orthophosphate + Adenosyl cobinamide (R07302, EC 6.3.1.10). Catalysed by adenosylcobinamide-phosphate synthase: cobD (FOB66_08930).
(4) Adenosyl cobinamide <=> Adenosyl cobinamide phosphate. Adenosyl cobinamide + ATP <=> Adenosyl cobinamide phosphate + ADP (R05221, EC 2.7.1.156). Catalysed by adenosylcobinamide kinase / adenosylcobinamide-phosphate guanylyltransferase: cobU (FOB66_08910). Alternatively: Adenosyl cobinamide + GTP <=> Adenosyl cobinamide phosphate + GDP (R06558, EC 2.7.1.156). Catalysed by adenosylcobinamide kinase / adenosylcobinamide-phosphate guanylyltransferase: cobU.
* Alternative to steps 3-4: Adenosyl cobyrinate hexaamide <=> Adenosyl cobinamide phosphate. Adenosyl cobyrinate hexaamide + D-1-Aminopropan-2-ol O-phosphate + ATP <=> Adenosyl cobinamide phosphate + ADP + Orthophosphate (R06529, EC 6.3.1.10). Catalysed by adenosylcobinamide-phosphate synthase: cobD.
(5) Adenosyl cobinamide phosphate <=> Adenosine-GDP-cobinamide. Adenosyl cobinamide phosphate + GTP <=> Adenosine-GDP-cobinamide + Diphosphate (R05222, EC 2.7.7.62). Catalysed by adenosylcobinamide kinase / adenosylcobinamide-phosphate guanylyltransferase: cobU.
(6) New starting compound: Dimethylbenzimidazole <=> N1-(5-Phospho-alpha-D-ribosyl)-5,6-dimethylbenzimidazole. Nicotinate D-ribonucleotide + Dimethylbenzimidazole <=> Nicotinate + N1-(5-Phospho-alpha-D-ribosyl)-5,6-dimethylbenzimidazole + H+ (R04148, EC 2.4.2.21). Catalysed by nicotinate-nucleotide--dimethylbenzimidazole phosphoribosyltransferase: cobT (FOB66_08840).
(7) N1-(5-Phospho-alpha-D-ribosyl)-5,6-dimethylbenzimidazole <=> alpha-Ribazole. N1-(5-Phospho-alpha-D-ribosyl)-5,6-dimethylbenzimidazole + H2O <=> alpha-Ribazole + Orthophosphate (R04594, EC 3.1.3.73). Catalysed by alpha-ribazole phosphatase: FOB66_06765, FOB66_08825.
(8) Adenosine-GDP-cobinamide + alpha-Ribazole <=> Cobamide coenzyme. Cobamide coenzyme + GMP <=> Adenosine-GDP-cobinamide + alpha-Ribazole (R05223, EC 2.7.8.26). Catalysed by adenosylcobinamide-GDP ribazoletransferase: FOB66_08835.

Deoxyribonucleotide biosynthesis, ADP/GDP/CDP/UDP => dATP/dGTP/dCTP/dUTP (module M00053, complete in this genome):
(1) ADP <=> dADP. dADP + Thioredoxin disulfide + H2O <=> Thioredoxin + ADP (R02017, EC 1.17.4.1). Catalysed by ribonucleoside-diphosphate reductase alpha chain: FOB66_07250, FOB66_09865; ribonucleoside-diphosphate reductase beta chain: FOB66_09870.
(2) dADP <=> dATP. ATP + dADP <=> ADP + dATP (R01137, EC 2.7.4.6). Catalysed by nucleoside-diphosphate kinase: FOB66_06425.
(3) New starting compound: GDP <=> dGDP. dGDP + Thioredoxin disulfide + H2O <=> GDP + Thioredoxin (R02019, EC 1.17.4.1). Catalysed by ribonucleoside-diphosphate reductase alpha chain: FOB66_07250, FOB66_09865; ribonucleoside-diphosphate reductase beta chain: FOB66_09870.
(4) dGDP <=> dGTP. ATP + dGDP <=> ADP + dGTP (R01857, EC 2.7.4.6). Catalysed by nucleoside-diphosphate kinase: FOB66_06425.
(5) New starting compound: CDP <=> dCDP. dCDP + Thioredoxin disulfide + H2O <=> Thioredoxin + CDP (R02024, EC 1.17.4.1). Catalysed by ribonucleoside-diphosphate reductase alpha chain: FOB66_07250, FOB66_09865; ribonucleoside-diphosphate reductase beta chain: FOB66_09870.
(6) dCDP <=> dCTP. ATP + dCDP <=> ADP + dCTP (R02326, EC 2.7.4.6). Catalysed by nucleoside-diphosphate kinase: FOB66_06425.
(7) New starting compound: UDP <=> dUDP. dUDP + Thioredoxin disulfide + H2O <=> Thioredoxin + UDP (R02018, EC 1.17.4.1). Catalysed by ribonucleoside-diphosphate reductase alpha chain: FOB66_07250, FOB66_09865; ribonucleoside-diphosphate reductase beta chain: FOB66_09870.
(8) dUDP <=> dUTP. ATP + dUDP <=> ADP + dUTP (R02331, EC 2.7.4.6). Catalysed by nucleoside-diphosphate kinase: FOB66_06425.

Gluconeogenesis, oxaloacetate => fructose-6P (module M00003, complete in this genome):
(1) Oxaloacetate <=> Phosphoenolpyruvate. ATP + Oxaloacetate <=> ADP + Phosphoenolpyruvate + CO2 (R00341, EC 4.1.1.49). Catalysed by phosphoenolpyruvate carboxykinase (ATP): pckA (FOB66_19265).
(2) Phosphoenolpyruvate <=> 2-Phospho-D-glycerate. Reaction R00658 (FOB66_10190), as in step 9 of module M00001.
(3) 2-Phospho-D-glycerate <=> 3-Phospho-D-glycerate. Reaction R01518 (FOB66_17485, FOB66_15775), as in step 8 of module M00001.
(4) 3-Phospho-D-glycerate <=> 3-Phospho-D-glyceroyl phosphate. Reaction R01512 (FOB66_09035), as in step 7 of module M00001.
(5) 3-Phospho-D-glyceroyl phosphate <=> D-Glyceraldehyde 3-phosphate. Reaction R01061 (gap), as in step 6 of module M00001.
(6) D-Glyceraldehyde 3-phosphate <=> Glycerone phosphate. Reaction R01015 (FOB66_10165), as in step 5 of module M00001.
(7) Glycerone phosphate + D-Glyceraldehyde 3-phosphate <=> D-Fructose 1,6-bisphosphate. Reaction R01068 (fbaA, FOB66_12695), as in step 4 of module M00001.
(8) D-Fructose 1,6-bisphosphate <=> D-Fructose 6-phosphate. D-Fructose 1,6-bisphosphate + H2O <=> D-Fructose 6-phosphate + Orthophosphate (R00762, EC 3.1.3.11). Catalysed by fructose-1,6-bisphosphatase II / sedoheptulose-1,7-bisphosphatase: glpX (FOB66_09010).

Benzoate degradation, benzoate => catechol / methylbenzoate => methylcatechol (module M00551, complete in this genome):
(1) Benzoate <=> (1R,6S)-1,6-Dihydroxycyclohexa-2,4-diene-1-carboxylate. Benzoate + NADH + H+ + Oxygen <=> (1R,6S)-1,6-Dihydroxycyclohexa-2,4-diene-1-carboxylate + NAD+ (R05621, EC 1.14.12.10). Catalysed by benzoate/toluate 1,2-dioxygenase subunit alpha: benA (FOB66_02965); benzoate/toluate 1,2-dioxygenase subunit beta: benB (FOB66_02970); benzoate/toluate 1,2-dioxygenase reductase component: FOB66_02975.
(2) (1R,6S)-1,6-Dihydroxycyclohexa-2,4-diene-1-carboxylate <=> Catechol. (1R,6S)-1,6-Dihydroxycyclohexa-2,4-diene-1-carboxylate + NAD+ <=> Catechol + NADH + CO2 + H+ (R00813, EC 1.3.1.25). Catalysed by dihydroxycyclohexadiene carboxylate dehydrogenase: FOB66_02980.
(3) New starting compound: Toluate <=> cis-1,2-Dihydroxy-4-methylcyclohexa-3,5-diene-1-carboxylate. Toluate + Oxygen + NADH + H+ <=> cis-1,2-Dihydroxy-4-methylcyclohexa-3,5-diene-1-carboxylate + NAD+ (R05290, EC 1.14.12.-). Catalysed by benzoate/toluate 1,2-dioxygenase subunit alpha: benA; benzoate/toluate 1,2-dioxygenase subunit beta: benB; benzoate/toluate 1,2-dioxygenase reductase component: FOB66_02975.
(4) cis-1,2-Dihydroxy-4-methylcyclohexa-3,5-diene-1-carboxylate <=> 4-Methylcatechol. cis-1,2-Dihydroxy-4-methylcyclohexa-3,5-diene-1-carboxylate + NAD+ <=> 4-Methylcatechol + CO2 + NADH + H+ (R05292, EC 1.3.1.67). Catalysed by dihydroxycyclohexadiene carboxylate dehydrogenase: FOB66_02980.
(5) New starting compound: o-Toluate <=> 1,2-Dihydroxy-6-methylcyclohexa-3,5-dienecarboxylate. o-Toluate + Oxygen + NADH + H+ <=> 1,2-Dihydroxy-6-methylcyclohexa-3,5-dienecarboxylate + NAD+ (R05428, EC 1.14.12.-). Catalysed by benzoate/toluate 1,2-dioxygenase subunit alpha: benA; benzoate/toluate 1,2-dioxygenase subunit beta: benB; benzoate/toluate 1,2-dioxygenase reductase component: FOB66_02975.
(6) 1,2-Dihydroxy-6-methylcyclohexa-3,5-dienecarboxylate <=> 2,3-Dihydroxytoluene. 1,2-Dihydroxy-6-methylcyclohexa-3,5-dienecarboxylate + NAD+ <=> 2,3-Dihydroxytoluene + NADH + CO2 + H+ (R05314, EC 1.3.1.68). Catalysed by dihydroxycyclohexadiene carboxylate dehydrogenase: FOB66_02980.
(7) New starting compound: m-Methylbenzoate <=> 1,6-Dihydroxy-5-methylcyclohexa-2,4-dienecarboxylate. m-Methylbenzoate + NADH + Oxygen + H+ <=> 1,6-Dihydroxy-5-methylcyclohexa-2,4-dienecarboxylate + NAD+ (R05665, EC 1.14.12.-). Catalysed by benzoate/toluate 1,2-dioxygenase subunit alpha: benA; benzoate/toluate 1,2-dioxygenase subunit beta: benB; benzoate/toluate 1,2-dioxygenase reductase component: FOB66_02975.
(8) 1,6-Dihydroxy-5-methylcyclohexa-2,4-dienecarboxylate <=> 2,3-Dihydroxytoluene. 1,6-Dihydroxy-5-methylcyclohexa-2,4-dienecarboxylate + NAD+ <=> 2,3-Dihydroxytoluene + CO2 + NADH + H+ (R05309, EC 1.3.1.-). Catalysed by dihydroxycyclohexadiene carboxylate dehydrogenase: FOB66_02980.

PreQ1 biosynthesis, GTP => 7-Aminomethyl-7-deazaguanine (module M00988, complete in this genome):
(1) GTP <=> Formamidopyrimidine nucleoside triphosphate. GTP + H2O <=> Formamidopyrimidine nucleoside triphosphate (R00428, EC 3.5.4.16). Catalysed by GTP cyclohydrolase IA: folE (FOB66_06615).
(2) Formamidopyrimidine nucleoside triphosphate <=> 2,5-Diaminopyrimidine nucleoside triphosphate. Formamidopyrimidine nucleoside triphosphate + H2O <=> 2,5-Diaminopyrimidine nucleoside triphosphate + Formate (R05046, EC 3.5.4.16). Catalysed by GTP cyclohydrolase IA: folE.
(3) 2,5-Diaminopyrimidine nucleoside triphosphate <=> 2,5-Diamino-6-(5'-triphosphoryl-3',4'-trihydroxy-2'-oxopentyl)-amino-4-oxopyrimidine (R05048, EC 3.5.4.16). Catalysed by GTP cyclohydrolase IA: folE.
(4) 2,5-Diamino-6-(5'-triphosphoryl-3',4'-trihydroxy-2'-oxopentyl)-amino-4-oxopyrimidine <=> 7,8-Dihydroneopterin 3'-triphosphate. 7,8-Dihydroneopterin 3'-triphosphate + H2O <=> 2,5-Diamino-6-(5'-triphosphoryl-3',4'-trihydroxy-2'-oxopentyl)-amino-4-oxopyrimidine (R04639, EC 3.5.4.16). Catalysed by GTP cyclohydrolase IA: folE.
(5) 7,8-Dihydroneopterin 3'-triphosphate <=> 6-Carboxy-5,6,7,8-tetrahydropterin. 7,8-Dihydroneopterin 3'-triphosphate + H2O <=> 6-Carboxy-5,6,7,8-tetrahydropterin + Acetaldehyde + Triphosphate (R09959, EC 4.1.2.50). Catalysed by 6-pyruvoyltetrahydropterin/6-carboxytetrahydropterin synthase: FOB66_06090, FOB66_06105.
(6) 6-Carboxy-5,6,7,8-tetrahydropterin <=> 7-Carboxy-7-carbaguanine. 6-Carboxy-5,6,7,8-tetrahydropterin <=> 7-Carboxy-7-carbaguanine + Ammonia (R10002, EC 4.3.99.3). Catalysed by 7-carboxy-7-deazaguanine synthase: queE (FOB66_06100).
(7) 7-Carboxy-7-carbaguanine <=> 7-Cyano-7-carbaguanine. 2 ATP + Ammonia + 7-Carboxy-7-carbaguanine <=> 2 AMP + 2 Diphosphate + 7-Cyano-7-carbaguanine (R09978, EC 6.3.4.20). Catalysed by 7-cyano-7-deazaguanine synthase: queC (FOB66_08090).
(8) 7-Cyano-7-carbaguanine <=> 7-Aminomethyl-7-carbaguanine. 7-Aminomethyl-7-carbaguanine + 2 NADP+ <=> 7-Cyano-7-carbaguanine + 2 NADPH + 2 H+ (R07605, EC 1.7.1.13). Catalysed by 7-cyano-7-deazaguanine reductase: queF (FOB66_08120).

Shikimate pathway, phosphoenolpyruvate + erythrose-4P => chorismate (module M00022, complete in this genome):
(1) Phosphoenolpyruvate + D-Erythrose 4-phosphate <=> 2-Dehydro-3-deoxy-D-arabino-heptonate 7-phosphate. Phosphoenolpyruvate + D-Erythrose 4-phosphate + H2O <=> 2-Dehydro-3-deoxy-D-arabino-heptonate 7-phosphate + Orthophosphate (R01826, EC 2.5.1.54). Catalysed by 3-deoxy-7-phosphoheptulonate synthase: FOB66_13890.
(2) 2-Dehydro-3-deoxy-D-arabino-heptonate 7-phosphate <=> 3-Dehydroquinate. 2-Dehydro-3-deoxy-D-arabino-heptonate 7-phosphate <=> 3-Dehydroquinate + Orthophosphate (R03083, EC 4.2.3.4). Catalysed by shikimate kinase / 3-dehydroquinate synthase: FOB66_14225.
(3) 3-Dehydroquinate <=> 3-Dehydroshikimate. 3-Dehydroquinate <=> 3-Dehydroshikimate + H2O (R03084, EC 4.2.1.10). Catalysed by 3-dehydroquinate dehydratase II: aroQ (FOB66_12990), aroQ (FOB66_21280).
(4) 3-Dehydroshikimate <=> Shikimate. Shikimate + NADP+ <=> 3-Dehydroshikimate + NADPH + H+ (R02413, EC 1.1.1.25). Catalysed by shikimate dehydrogenase: FOB66_18600.
(5) Shikimate <=> Shikimate 3-phosphate. ATP + Shikimate <=> ADP + Shikimate 3-phosphate (R02412, EC 2.7.1.71). Catalysed by shikimate kinase / 3-dehydroquinate synthase: FOB66_14225.
(6) Shikimate 3-phosphate <=> 5-O-(1-Carboxyvinyl)-3-phosphoshikimate. Phosphoenolpyruvate + Shikimate 3-phosphate <=> Orthophosphate + 5-O-(1-Carboxyvinyl)-3-phosphoshikimate (R03460, EC 2.5.1.19). Catalysed by 3-phosphoshikimate 1-carboxyvinyltransferase: FOB66_03655, FOB66_18385.
(7) 5-O-(1-Carboxyvinyl)-3-phosphoshikimate <=> Chorismate. 5-O-(1-Carboxyvinyl)-3-phosphoshikimate <=> Chorismate + Orthophosphate (R01714, EC 4.2.3.5). Catalysed by chorismate synthase: aroC (FOB66_09350).

UDP-MurNAc biosynthesis, Fru-6P => UDP-MurNAc (module M00995, complete in this genome):
(1) D-Fructose 6-phosphate <=> D-Glucosamine 6-phosphate. L-Glutamine + D-Fructose 6-phosphate <=> L-Glutamate + D-Glucosamine 6-phosphate (R00768, EC 2.6.1.16). Catalysed by glutamine---fructose-6-phosphate transaminase (isomerizing): glmS (FOB66_14390).
(2) D-Glucosamine 6-phosphate <=> alpha-D-Glucosamine 1-phosphate. alpha-D-Glucosamine 1-phosphate <=> D-Glucosamine 6-phosphate (R02060, EC 5.4.2.10). Catalysed by phosphoglucosamine mutase: FOB66_12565.
(3) alpha-D-Glucosamine 1-phosphate <=> N-Acetyl-alpha-D-glucosamine 1-phosphate. Acetyl-CoA + alpha-D-Glucosamine 1-phosphate <=> CoA + N-Acetyl-alpha-D-glucosamine 1-phosphate (R05332, EC 2.3.1.157). Catalysed by bifunctional UDP-N-acetylglucosamine pyrophosphorylase / glucosamine-1-phosphate N-acetyltransferase: glmU (FOB66_14395).
(4) N-Acetyl-alpha-D-glucosamine 1-phosphate <=> UDP-N-acetyl-alpha-D-glucosamine. UTP + N-Acetyl-alpha-D-glucosamine 1-phosphate <=> Diphosphate + UDP-N-acetyl-alpha-D-glucosamine (R00416, EC 2.7.7.23). Catalysed by bifunctional UDP-N-acetylglucosamine pyrophosphorylase / glucosamine-1-phosphate N-acetyltransferase: glmU.
(5) UDP-N-acetyl-alpha-D-glucosamine <=> UDP-N-acetyl-3-(1-carboxyvinyl)-D-glucosamine. Phosphoenolpyruvate + UDP-N-acetyl-alpha-D-glucosamine <=> UDP-N-acetyl-3-(1-carboxyvinyl)-D-glucosamine + Orthophosphate (R00660, EC 2.5.1.7). Catalysed by UDP-N-acetylglucosamine 1-carboxyvinyltransferase: murA (FOB66_14100).
(6) UDP-N-acetyl-3-(1-carboxyvinyl)-D-glucosamine <=> UDP-N-acetylmuramate. UDP-N-acetylmuramate + NAD+ <=> UDP-N-acetyl-3-(1-carboxyvinyl)-D-glucosamine + NADH + H+ (R03191, EC 1.3.1.98). Catalysed by UDP-N-acetylmuramate dehydrogenase: murB (FOB66_14980). Alternatively: UDP-N-acetylmuramate + NADP+ <=> UDP-N-acetyl-3-(1-carboxyvinyl)-D-glucosamine + NADPH + H+ (R03192, EC 1.3.1.98). Catalysed by UDP-N-acetylmuramate dehydrogenase: murB.

Methylcitrate cycle (module M00982, complete in this genome):
(1) Oxaloacetate + Propanoyl-CoA <=> 2-Methylcitrate. 2-Methylcitrate + CoA <=> Propanoyl-CoA + Oxaloacetate + H2O (R00931, EC 2.3.3.5). Catalysed by 2-methylcitrate synthase: prpC.
(2) 2-Methylcitrate <=> 2-Methyl-trans-aconitate. Reaction R11263.
(3) 2-Methyl-trans-aconitate <=> (Z)-But-2-ene-1,2,3-tricarboxylate. Reaction R11264.
* Alternative to steps 2-3: 2-Methylcitrate <=> (Z)-But-2-ene-1,2,3-tricarboxylate. 2-Methylcitrate <=> (Z)-But-2-ene-1,2,3-tricarboxylate + H2O (R04424, EC 4.2.1.79). Catalysed by 2-methylcitrate dehydratase: FOB66_22070.
(4) (Z)-But-2-ene-1,2,3-tricarboxylate <=> (2S,3R)-3-Hydroxybutane-1,2,3-tricarboxylate. (2S,3R)-3-Hydroxybutane-1,2,3-tricarboxylate <=> (Z)-But-2-ene-1,2,3-tricarboxylate + H2O (R04425, EC 4.2.1.99). Catalysed by aconitate hydratase A / 2-methylisocitrate dehydratase: acnA.
(5) (2S,3R)-3-Hydroxybutane-1,2,3-tricarboxylate <=> Succinate. (2S,3R)-3-Hydroxybutane-1,2,3-tricarboxylate <=> Pyruvate + Succinate (R00409, EC 4.1.3.30). Catalysed by isocitrate/methylisocitrate lyase: FOB66_17355; methylisocitrate lyase: prpB (FOB66_22080).
(6) Succinate <=> Fumarate. Reaction R02164 (FOB66_04410, FOB66_04405, sdhC, sdhD), as in step 8 of module M00009.
(7) Fumarate <=> (S)-Malate. Reaction R01082 (FOB66_14515, fumC), as in step 9 of module M00009.
(8) (S)-Malate <=> Oxaloacetate. Reaction R00342 (mdh), as in step 10 of module M00009.

Tryptophan biosynthesis, chorismate => tryptophan (module M00023, complete in this genome):
(1) Chorismate <=> Anthranilate. Chorismate + Ammonia <=> Anthranilate + Pyruvate + H2O (R00985, EC 4.1.3.27). Catalysed by anthranilate synthase: FOB66_17385. Alternatively: Chorismate + L-Glutamine <=> Anthranilate + Pyruvate + L-Glutamate (R00986, EC 4.1.3.27). Catalysed by anthranilate synthase: FOB66_17385.
(2) Anthranilate <=> N-(5-Phospho-D-ribosyl)anthranilate. N-(5-Phospho-D-ribosyl)anthranilate + Diphosphate <=> Anthranilate + 5-Phospho-alpha-D-ribose 1-diphosphate (R01073, EC 2.4.2.18). Catalysed by anthranilate phosphoribosyltransferase: trpD (FOB66_10155).
(3) N-(5-Phospho-D-ribosyl)anthranilate <=> 1-(2-Carboxyphenylamino)-1-deoxy-D-ribulose 5-phosphate (R03509, EC 5.3.1.24). Catalysed by phosphoribosylanthranilate isomerase: FOB66_21535.
(4) 1-(2-Carboxyphenylamino)-1-deoxy-D-ribulose 5-phosphate <=> Indoleglycerol phosphate. 1-(2-Carboxyphenylamino)-1-deoxy-D-ribulose 5-phosphate <=> Indoleglycerol phosphate + CO2 + H2O (R03508, EC 4.1.1.48). Catalysed by indole-3-glycerol phosphate synthase: trpC (FOB66_10150).
(5) Indoleglycerol phosphate <=> L-Tryptophan. L-Serine + Indoleglycerol phosphate <=> L-Tryptophan + D-Glyceraldehyde 3-phosphate + H2O (R02722, EC 4.2.1.20). Catalysed by tryptophan synthase alpha chain: FOB66_03700; tryptophan synthase beta chain: trpB (FOB66_03705).

Ornithine biosynthesis, glutamate => ornithine (module M00028, complete in this genome):
(1) L-Glutamate <=> N-Acetyl-L-glutamate. Acetyl-CoA + L-Glutamate <=> CoA + N-Acetyl-L-glutamate (R00259, EC 2.3.1.1). Catalysed by glutamate N-acetyltransferase / amino-acid N-acetyltransferase: argJ (FOB66_14150).
(2) N-Acetyl-L-glutamate <=> N-Acetyl-L-glutamate 5-phosphate. ATP + N-Acetyl-L-glutamate <=> ADP + N-Acetyl-L-glutamate 5-phosphate (R02649, EC 2.7.2.8). Catalysed by acetylglutamate kinase: argB (FOB66_09135).
(3) N-Acetyl-L-glutamate 5-phosphate <=> N-Acetyl-L-glutamate 5-semialdehyde. N-Acetyl-L-glutamate 5-semialdehyde + Orthophosphate + NADP+ <=> N-Acetyl-L-glutamate 5-phosphate + NADPH + H+ (R03443, EC 1.2.1.38). Catalysed by N-acetyl-gamma-glutamyl-phosphate reductase: argC (FOB66_08970), FOB66_15180.
(4) N-Acetyl-L-glutamate 5-semialdehyde <=> N-Acetylornithine. N-Acetylornithine + 2-Oxoglutarate <=> N-Acetyl-L-glutamate 5-semialdehyde + L-Glutamate (R02283, EC 2.6.1.11). Catalysed by acetylornithine/N-succinyldiaminopimelate aminotransferase: FOB66_06560.
(5) N-Acetylornithine <=> L-Ornithine. N-Acetylornithine + H2O <=> Acetate + L-Ornithine (R00669, EC 3.5.1.16). Catalysed by acetylornithine deacetylase: FOB66_04285, FOB66_10485, FOB66_13700. Alternatively: N-Acetylornithine + L-Glutamate <=> L-Ornithine + N-Acetyl-L-glutamate (R02282, EC 2.3.1.35). Catalysed by glutamate N-acetyltransferase / amino-acid N-acetyltransferase: argJ.

Glyoxylate cycle (module M00012, complete in this genome):
(1) Acetyl-CoA + Oxaloacetate <=> Citrate. Reaction R00351 (FOB66_02790, gltA, prpC), as in step 1 of module M00009.
(2) Citrate <=> cis-Aconitate. Reaction R01325 (acnA), as in step 2 of module M00009.
(3) cis-Aconitate <=> Isocitrate. Reaction R01900 (acnA), as in step 2 of module M00009.
(4) Isocitrate <=> Glyoxylate. Isocitrate <=> Succinate + Glyoxylate (R00479, EC 4.1.3.1). Catalysed by isocitrate/methylisocitrate lyase: FOB66_17355.
(5) Acetyl-CoA + Glyoxylate <=> (S)-Malate. (S)-Malate + CoA <=> Acetyl-CoA + H2O + Glyoxylate (R00472, EC 2.3.3.9). Catalysed by malate synthase: FOB66_07930.
(6) (S)-Malate <=> Oxaloacetate. Reaction R00342 (mdh), as in step 10 of module M00009.

Threonine biosynthesis, aspartate => homoserine => threonine (module M00018, complete in this genome):
(1) L-Aspartate <=> 4-Phospho-L-aspartate. Reaction R00480 (FOB66_09525), as in step 1 of module M00016.
(2) 4-Phospho-L-aspartate <=> L-Aspartate 4-semialdehyde. Reaction R02291 (FOB66_04430, FOB66_07165), as in step 2 of module M00016.
(3) L-Aspartate 4-semialdehyde <=> L-Homoserine. L-Homoserine + NAD+ <=> L-Aspartate 4-semialdehyde + NADH + H+ (R01773, EC 1.1.1.3). Catalysed by homoserine dehydrogenase: FOB66_09005. Alternatively: L-Homoserine + NADP+ <=> L-Aspartate 4-semialdehyde + NADPH + H+ (R01775, EC 1.1.1.3). Catalysed by homoserine dehydrogenase: FOB66_09005.
(4) L-Homoserine <=> O-Phospho-L-homoserine. ATP + L-Homoserine <=> ADP + O-Phospho-L-homoserine (R01771, EC 2.7.1.39). Catalysed by homoserine kinase type II: FOB66_16535.
(5) O-Phospho-L-homoserine <=> L-Threonine. O-Phospho-L-homoserine + H2O <=> L-Threonine + Orthophosphate (R01466, EC 4.2.3.1). Catalysed by threonine synthase: FOB66_03560, FOB66_13695.

Lycopene biosynthesis, geranylgeranyl-PP => lycopene (module M00097, complete in this genome):
(1) Geranylgeranyl diphosphate <=> Prephytoene diphosphate. 2 Geranylgeranyl diphosphate <=> Diphosphate + Prephytoene diphosphate (R02065, EC 2.5.1.32). Catalysed by 15-cis-phytoene synthase: FOB66_10560.
(2) Prephytoene diphosphate <=> 15-cis-Phytoene. Prephytoene diphosphate <=> Diphosphate + 15-cis-Phytoene (R04218, EC 2.5.1.32). Catalysed by 15-cis-phytoene synthase: FOB66_10560.
(3) 15-cis-Phytoene <=> 15,9'-dicis-Phytofluene. Reaction R09653.
(4) 15,9'-dicis-Phytofluene <=> 9,15,9'-tricis-zeta-Carotene. Reaction R09654.
(5) 9,15,9'-tricis-zeta-Carotene <=> 9,9'-dicis-zeta-Carotene. Reaction R09655.
(6) 9,9'-dicis-zeta-Carotene <=> 7,9,9'-tricis-Neurosporene. Reaction R09656.
(7) 7,9,9'-tricis-Neurosporene <=> 7,9,7',9'-tetracis-Lycopene. Reaction R09658.
(8) 7,9,7',9'-tetracis-Lycopene <=> Lycopene. Reaction R07512.
(9) From the product of step 2: 15-cis-Phytoene <=> all-trans-Phytofluene. 15-cis-Phytoene + Acceptor <=> all-trans-Phytofluene + Reduced acceptor (R09692, EC 1.3.99.28, 1.3.99.29, 1.3.99.31). Catalysed by phytoene desaturase: crtI (FOB66_05795).
(10) all-trans-Phytofluene <=> all-trans-zeta-Carotene. all-trans-Phytofluene + Acceptor <=> all-trans-zeta-Carotene + Reduced acceptor (R04787, EC 1.3.99.28, 1.3.99.29, 1.3.99.31). Catalysed by phytoene desaturase: crtI.
(11) all-trans-zeta-Carotene <=> all-trans-Neurosporene. all-trans-zeta-Carotene + Reduced acceptor + Oxygen <=> all-trans-Neurosporene + 2 H2O + Acceptor (R04798, EC 1.3.99.26, 1.3.99.28, 1.3.99.31). Catalysed by phytoene desaturase: crtI.
(12) all-trans-Neurosporene <=> Lycopene. all-trans-Neurosporene + Reduced acceptor + Oxygen <=> Lycopene + Acceptor + 2 H2O (R04800, EC 1.3.99.26, 1.3.99.31). Catalysed by phytoene desaturase: crtI.

Trehalose biosynthesis, D-glucose-1P => trehalose (module M00565, complete in this genome):
(1) D-Glucose 1-phosphate <=> ADP-glucose. ATP + D-Glucose 1-phosphate <=> Diphosphate + ADP-glucose (R00948, EC 2.7.7.27). Catalysed by glucose-1-phosphate adenylyltransferase: glgC (FOB66_05190).
(2) ADP-glucose <=> Amylose. ADP-glucose + Amylose <=> ADP + Amylose (R02421, EC 2.4.1.21). Catalysed by starch synthase: FOB66_05195.
(3) Amylose <=> Starch (R02110, EC 2.4.1.18). Catalysed by 1,4-alpha-glucan branching enzyme: glgB (FOB66_05325).
(4) Starch <=> Maltodextrin. Starch + n H2O <=> (n+1) Maltodextrin (R11261, EC 3.2.1.68). Catalysed by isoamylase: glgX (FOB66_05320), glgX (FOB66_18375).
(5) Maltodextrin <=> 1-alpha-D-[(1->4)-alpha-D-Glucosyl](n-1)-alpha-D-glucopyranoside (R01824, EC 5.4.99.15). Catalysed by (1->4)-alpha-D-glucan 1-alpha-D-glucosylmutase: treY (FOB66_05205).
(6) 1-alpha-D-[(1->4)-alpha-D-Glucosyl](n-1)-alpha-D-glucopyranoside <=> alpha,alpha-Trehalose. 1-alpha-D-[(1->4)-alpha-D-Glucosyl](n-1)-alpha-D-glucopyranoside + H2O <=> alpha,alpha-Trehalose + Maltodextrin (R11256, EC 3.2.1.141). Catalysed by maltooligosyltrehalose trehalohydrolase: treZ (FOB66_05315).

Pyrimidine deoxyribonucleotide biosynthesis, UDP => dTTP (module M00938, complete in this genome):
(1) UDP <=> dUDP. Reaction R02018 (FOB66_07250, FOB66_09865, FOB66_09870), as in step 7 of module M00053.
(2) dUDP <=> dUTP. Reaction R02331 (FOB66_06425), as in step 8 of module M00053.
(3) dUTP <=> dUMP. dUTP + H2O <=> dUMP + Diphosphate (R02100, EC 3.6.1.23). Catalysed by dUTP diphosphatase: FOB66_14345.
